Ubiquinone and other terpenoid-quinone biosynthesis in Streptococcus agalactiae FSL F2 343
Subsystem of AGORA2 Streptococcus agalactiae FSL F2 343, a genome-scale metabolic model of Streptococcus agalactiae FSL F2 343, version 2.01. It holds 18 reactions and 3 genes.

1. Chorismate pyruvate lyase (CHRPL), EC 4.1.3.40
   chorismate -> 4-hydroxybenzoate + Pyruvate  (cytosol)

2. Hydroxybenzoate octaprenyltransferase (HBZOPT), EC 2.5.1.39
   4-hydroxybenzoate + all-trans-Octaprenyl diphosphate -> 3-Octaprenyl-4-hydroxybenzoate + Diphosphate  (cytosol)

3. Octaprenyl-hydroxybenzoate decarboxylase (OPHBDC), EC 4.1.1.-
   3-Octaprenyl-4-hydroxybenzoate + H+ -> 2-Octaprenylphenol + CO2  (cytosol)

4. 2-Octaprenylphenol hydroxylase (anaerobic) (OPHHX3)
   2-Octaprenylphenol + 2 ATP + 3 H2O + NAD+ -> 2-Octaprenyl-6-hydroxyphenol + 2 ADP + 3 H+ + NADH + 2 phosphate  (cytosol)

5. 2-octaprenyl-6-hydroxyphenol methylase (OHPHM), EC 2.1.1.222, 2.1.1.64
   2-Octaprenyl-6-hydroxyphenol + S-Adenosyl-L-methionine -> 2-Octaprenyl-6-methoxyphenol + S-Adenosyl-L-homocysteine + H+  (cytosol)

6. 2-octaprenyl-6-methoxyphenol hydroxylase (anaerobic) (OMPHHX3), EC 1.14.13.-
   2-Octaprenyl-6-methoxyphenol + 2 ATP + 3 H2O + NAD+ -> 2-Octaprenyl-6-methoxy-1,4-benzoquinol + 2 ADP + 3 H+ + NADH + 2 phosphate  (cytosol)

7. 2-Octaprenyl-6-methoxy-benzoquinol methylase (OMBZLM), EC 2.1.1.201
   2-Octaprenyl-6-methoxy-1,4-benzoquinol + S-Adenosyl-L-methionine -> 2-Octaprenyl-3-methyl-6-methoxy- 1,4-benzoquinol + S-Adenosyl-L-homocysteine + H+  (cytosol)

8. 2-Octaprenyl-3-methyl-6-methoxy-1,4-benzoquinol hydroxylase (anaerobic) (OMMBLHX3), EC 1.14.13.-
   2-Octaprenyl-3-methyl-6-methoxy- 1,4-benzoquinol + 2 ATP + 3 H2O + NAD+ -> 2-Octaprenyl-3-methyl-5-hydroxy-6-methoxy-1,4-benzoquinol + 2 ADP + 3 H+ + NADH + 2 phosphate  (cytosol)

9. 3-Dimethylubiquinonol 3-methyltransferase (DMQMT), EC 2.1.1.64
   2-Octaprenyl-3-methyl-5-hydroxy-6-methoxy-1,4-benzoquinol + S-Adenosyl-L-methionine -> S-Adenosyl-L-homocysteine + H+ + Ubiquinol-8  (cytosol)

10. S-adenosylmethione:2-demthylmenaquinone methyltransferase (menaquinone 7), reversed (AMMQT7rev), EC 2.1.1.163
   S-Adenosyl-L-homocysteine + H+ + Menaquinone 7 -> 2-Demethylmenaquinone 7 + S-Adenosyl-L-methionine  (cytosol)

11. 1,4-dihydroxy-2-naphthoate polyprenyltransferase (DHNAOT7), EC 2.5.1.74
   2-Demethylmenaquinone 7 + CO2 + NADH + Diphosphate -> 1,4-Dihydroxy-2-naphthoate + all-trans-Heptaprenyl diphosphate + NAD+  (cytosol)

12. 1,4-dihydroxy-2-naphthoate octaprenyltransferase (DHNAOT)
   1,4-Dihydroxy-2-naphthoate + all-trans-Octaprenyl diphosphate -> 2-Demethylmenaquinone 8 + CO2 + H+ + Diphosphate  (cytosol)
   Genes: 1154800.3.1672.peg

13. S-adenosylmethione:2-demthylmenaquinone methyltransferase (menaquinone 8) (AMMQT8r)
   2-Demethylmenaquinone 8 + S-Adenosyl-L-methionine <-> S-Adenosyl-L-homocysteine + H+ + Menaquinone 8  (cytosol)
   Genes: 1154800.3.841.peg or 1154800.3.843.peg

14. 2 succinyl 6 hydroxy 2 4 cyclohexadiene 1 carboxylate synthase (2S6HCC), EC 4.2.99.20, 2.2.1.9
   2-Oxoglutarate + H+ + Isochorismate <-> 2-Succinyl-6-hydroxy-2,4-cyclohexadiene-1-carboxylate + CO2 + Pyruvate  (cytosol)

15. O-succinylbenzoate-CoA synthase (SUCBZS), EC 4.2.1.-
   2-Succinyl-6-hydroxy-2,4-cyclohexadiene-1-carboxylate -> H2O + o-Succinylbenzoate  (cytosol)

16. o-succinylbenzoate-CoA ligase (SUCBZL), EC 6.2.1.26
   ATP + CoA + o-Succinylbenzoate -> AMP + Diphosphate + O-Succinylbenzoyl-CoA  (cytosol)

17. naphthoate synthase (NPHS), EC 4.1.3.36
   O-Succinylbenzoyl-CoA -> CoA + 1,4-Dihydroxy-2-naphthoate  (cytosol)

18. isochorismate synthase (ICHORS), EC 5.4.99.6
   chorismate <-> Isochorismate  (cytosol)